SRR9274705.asm1 (Gibbons-Lab/2021_microbiome_course_data): Propanoate metabolism
Organism: an organism or community that the file does not name
5 reactions and 4 genes.
The model file names no subsystems; reactions are grouped by the subsystem or pathway that their identifiers have in BiGG, VMH, KEGG or MetaCyc, so a group may be only a fragment of its pathway.

reaction | equation | compartment | EC | gene rule | PMID
ACS2: Acetyl-CoA synthase (propionate) | ATP + Coenzyme A + Propionate (n-C3:0) → AMP + Propanoyl-CoA + Diphosphate | cytosol | 6.2.1.17 | k141_153_28 | -
PACPT_1 | Coenzyme A + Propionyladenylate ⇌ AMP + Propanoyl-CoA | cytosol | - | k141_153_28 | -
PPCOAC: Propionyl-CoA carboxylase | ATP + Bicarbonate + Propanoyl-CoA → ADP + H+ + (S)-Methylmalonyl-CoA + Phosphate | cytosol | 6.4.1.3 | k141_128_57 or k141_53_24 or (k141_53_24 and k141_53_25) | -
APAT_1 | ATP + Propionate (n-C3:0) ⇌ Propionyladenylate + Diphosphate | cytosol | - | k141_153_28 | -
MMTSAO: (S)-Methylmalonate semialdehyde:NAD+ oxidoreductase (CoA-propanoylating) | Coenzyme A + (S)-Methylmalonate semialdehyde + Nicotinamide adenine dinucleotide → CO2 + Nicotinamide adenine dinucleotide - reduced + Propanoyl-CoA | cytosol | 1.2.1.27 | - | -